Fatty Acid Metabolism in an organism or community that the file does not name
Subsystem of SRR9220387.asm1 (Gibbons-Lab/2021_microbiome_course_data), a genome-scale metabolic model of an organism or community that the file does not name. It holds 141 reactions and 17 genes.
The model file names no subsystems; reactions are grouped by the subsystem or pathway that their identifiers have in BiGG, VMH, KEGG or MetaCyc, so a group may be only a fragment of its pathway.

1. 3R 3 Hydroxypentanoyl CoA reductase
   3-Hydroxypentoyl-CoA + Nicotinamide adenine dinucleotide phosphate -> 3 Oxopentanoyl CoA + H+ + Nicotinamide adenine dinucleotide phosphate - reduced  (cytosol)
   Genes: k141_129_80

2. 3 Oxopentanoyl CoA thiolase
   3 Oxopentanoyl CoA + Coenzyme A -> Acetyl-CoA + Propanoyl-CoA  (cytosol)
   Genes: k141_129_79

3. Fatty acid synthase  n C80   lumped reaction, EC 2.3.1.85
   Acetyl-CoA + 8 H+ + 3 Malonyl CoA + 6 Nicotinamide adenine dinucleotide phosphate - reduced -> 3 CO2 + 4 Coenzyme A + 2 H2O + 6 Nicotinamide adenine dinucleotide phosphate + Octanoate (n-C8:0)  (cytosol)
   Genes: k141_89_152
   MetaNetX MNXR99416

4. Fatty acid synthase  n C100, EC 2.3.1.85
   3 H+ + Malonyl CoA + 2 Nicotinamide adenine dinucleotide phosphate - reduced + Octanoate (n-C8:0) -> CO2 + Coenzyme A + Decanoate (n-C10:0) + H2O + 2 Nicotinamide adenine dinucleotide phosphate  (cytosol)
   Genes: k141_89_152
   MetaNetX MNXR99382

5. Fatty acid synthase  n C120, EC 2.3.1.85
   Decanoate (n-C10:0) + 3 H+ + Malonyl CoA + 2 Nicotinamide adenine dinucleotide phosphate - reduced -> CO2 + Coenzyme A + Dodecanoate (n-C12:0) + H2O + 2 Nicotinamide adenine dinucleotide phosphate  (cytosol)
   Genes: k141_89_152
   MetaNetX MNXR99386

6. Fatty acid synthase  n C140, EC 2.3.1.85
   Dodecanoate (n-C12:0) + 3 H+ + Malonyl CoA + 2 Nicotinamide adenine dinucleotide phosphate - reduced -> CO2 + Coenzyme A + H2O + 2 Nicotinamide adenine dinucleotide phosphate + Tetradecanoate (n-C14:0)  (cytosol)
   Genes: k141_16_62 or k141_89_152
   MetaNetX MNXR99390

7. Fatty acid oxidation (tetradecanoate)
   ATP + 7 Coenzyme A + 6 Flavin adenine dinucleotide oxidized + 6 H2O + 6 Nicotinamide adenine dinucleotide + Tetradecanoate (n-C14:0) -> 7 Acetyl-CoA + AMP + 6 Flavin adenine dinucleotide reduced + 6 H+ + 6 Nicotinamide adenine dinucleotide - reduced + Diphosphate  (cytosol)
   Genes: k141_148_119 and k141_1_11 and k141_1_9 and k141_89_88
   MetaNetX MNXR99245

8. Fatty acid synthase  n C160, EC 2.3.1.85
   3 H+ + Malonyl CoA + 2 Nicotinamide adenine dinucleotide phosphate - reduced + Tetradecanoate (n-C14:0) -> CO2 + Coenzyme A + H2O + Hexadecanoate (n-C16:0) + 2 Nicotinamide adenine dinucleotide phosphate  (cytosol)
   Genes: k141_89_152
   MetaNetX MNXR99396

9. Fatty acid oxidation (n-C16:0)
   ATP + 8 Coenzyme A + 7 Flavin adenine dinucleotide oxidized + 7 H2O + Hexadecanoate (n-C16:0) + 7 Nicotinamide adenine dinucleotide -> 8 Acetyl-CoA + AMP + 7 Flavin adenine dinucleotide reduced + 7 H+ + 7 Nicotinamide adenine dinucleotide - reduced + Diphosphate  (cytosol)
   Genes: k141_148_119 and k141_1_11 and k141_1_9 and k141_89_88
   MetaNetX MNXR99257

10. Fatty acid synthase  n C180, EC 2.3.1.85
   3 H+ + Hexadecanoate (n-C16:0) + Malonyl CoA + 2 Nicotinamide adenine dinucleotide phosphate - reduced -> CO2 + Coenzyme A + H2O + 2 Nicotinamide adenine dinucleotide phosphate + Octadecanoate (n-C18:0)  (cytosol)
   Genes: k141_89_152
   MetaNetX MNXR99402

11. Fatty acid oxidation (octadecanoate)
   ATP + 9 Coenzyme A + 8 Flavin adenine dinucleotide oxidized + 8 H2O + 8 Nicotinamide adenine dinucleotide + Octadecanoate (n-C18:0) -> 9 Acetyl-CoA + AMP + 8 Flavin adenine dinucleotide reduced + 8 H+ + 8 Nicotinamide adenine dinucleotide - reduced + Diphosphate  (cytosol)
   Genes: k141_148_119 and k141_1_11 and k141_1_9 and k141_89_88
   MetaNetX MNXR99259

12. Fatty acid synthase  n C181
   4 H+ + Hexadecanoate (n-C16:0) + Malonyl CoA + 3 Nicotinamide adenine dinucleotide phosphate - reduced + O2 -> CO2 + Coenzyme A + 3 H2O + 3 Nicotinamide adenine dinucleotide phosphate + Octadecenoate (n-C18:1)  (cytosol)
   Genes: k141_89_152
   MetaNetX MNXR99406

13. FAO10
   ATP + 9 Coenzyme A + 7 Flavin adenine dinucleotide oxidized + 8 H2O + 8 Nicotinamide adenine dinucleotide + Octadecenoate (n-C18:1) -> 9 Acetyl-CoA + AMP + 7 Flavin adenine dinucleotide reduced + 8 H+ + 8 Nicotinamide adenine dinucleotide - reduced + Diphosphate  (cytosol)
   Genes: k141_148_119 and k141_1_11 and k141_1_9 and k141_89_88
   MetaNetX MNXR99246

14. Fatty acid synthase  n C161
   4 H+ + Malonyl CoA + 3 Nicotinamide adenine dinucleotide phosphate - reduced + O2 + Tetradecanoate (n-C14:0) -> CO2 + Coenzyme A + 3 H2O + Hexadecenoate (n-C16:1) + 3 Nicotinamide adenine dinucleotide phosphate  (cytosol)
   Genes: k141_89_152
   MetaNetX MNXR99400

15. FAO11
   ATP + 8 Coenzyme A + 6 Flavin adenine dinucleotide oxidized + 7 H2O + Hexadecenoate (n-C16:1) + 7 Nicotinamide adenine dinucleotide -> 8 Acetyl-CoA + AMP + 6 Flavin adenine dinucleotide reduced + 7 H+ + 7 Nicotinamide adenine dinucleotide - reduced + Diphosphate  (cytosol)
   Genes: k141_148_119 and k141_1_11 and k141_1_9 and k141_89_88
   MetaNetX MNXR99247

16. Long-Chain-Fatty-Acid Coenzyme A Ligase
   ATP + Coenzyme A + Dodecanoate (n-C12:0) -> AMP + Dodecanoyl-CoA (n-C12:0CoA) + Diphosphate  (cytosol)
   Genes: k141_4_96 or k141_51_50 or k141_89_107

17. Acyl CoA dehydrogenase  acyl CoA dehydrogenase  oleicyl CoA   C181d9
   Flavin adenine dinucleotide oxidized + Octadecenoyl-CoA (n-C18:1CoA) <-> Flavin adenine dinucleotide reduced + Trans cis octadeca 2 9 dienoyl CoA  (cytosol)
   Genes: k141_26_113

18. 3 hydroxyacyl CoA dehydratase  3 hydroxy  9Z  octadecenyl CoA
   S 3 hydroxy 9Z octadecenyl CoA <-> H2O + Trans cis octadeca 2 9 dienoyl CoA  (cytosol)
   Genes: k141_129_80 or k141_1_13

19. 3 hydroxyacyl CoA dehydratase  3 hydroxy  11Z  octadecenyl CoA
   3 hydroxy 11Z octadecenyl CoA <-> H2O + Trans cis octadeca 2 11 dienoyl CoA  (cytosol)
   Genes: k141_129_80 or k141_1_13

20. Acyl CoA dehydrogenase  vaccenyl CoA
   Flavin adenine dinucleotide oxidized + Vaccenyl coenzyme A <-> Flavin adenine dinucleotide reduced + Trans cis octadeca 2 11 dienoyl CoA  (cytosol)
   Genes: k141_26_113

21. 3 hydroxyacyl CoA dehydratase  3 hydroxy  9Z  hexadecenyl CoA
   S 3 hydroxy 9Z hexadecenyl CoA <-> H2O + (E)-hexadec-2-enoyl-CoA  (cytosol)
   Genes: k141_129_80 or k141_1_13

22. Acyl CoA dehydrogenase  cis hexadec 9 enoyl CoA
   Flavin adenine dinucleotide oxidized + Hexadecenoyl-CoA (n-C16:1CoA) <-> Flavin adenine dinucleotide reduced + (E)-hexadec-2-enoyl-CoA  (cytosol)
   Genes: k141_26_113

23. 3 hydroxyacyl CoA dehydratase  3 hydroxy  7Z  tetradecenyl CoA
   S 3 hydroxy 7Z tetradecenyl CoA <-> H2O + Trans cis tetradeca 2 7 dienoyl CoA  (cytosol)
   Genes: k141_129_80 or k141_1_13

24. Acyl CoA dehydrogenase  cis tetradec 7 enoyl CoA
   Flavin adenine dinucleotide oxidized + Tetradecenoyl-CoA (n-C14:1CoA) <-> Flavin adenine dinucleotide reduced + Trans cis tetradeca 2 7 dienoyl CoA  (cytosol)
   Genes: k141_26_113

25. 3 hydroxyacyl CoA dehydratase  3 hydroxy  5Z  dodedecenyl CoA
   S 3 hydroxy 5Z dodedecenyl CoA <-> Trans cis dodedeca 2 5 dienoyl CoA + H2O  (cytosol)
   Genes: k141_129_80 or k141_1_13

26. Acyl CoA dehydrogenase  cis dodedec 5 enoyl CoA  C121d5
   Cis dodedec 5 enoyl CoA + Flavin adenine dinucleotide oxidized + H+ <-> Trans cis dodedeca 2 5 dienoyl CoA + Flavin adenine dinucleotide reduced  (cytosol)
   Genes: k141_26_113

27. 3 hydroxyacyl CoA dehydratase  3 hydroxy  7Z  hexadecenyl CoA
   S 3 hydroxy 7Z hexadecenyl CoA <-> H2O + Trans cis hexadeca 2 7 dienoyl CoA  (cytosol)
   Genes: k141_129_80 or k141_1_13

28. Acyl CoA dehydrogenase  cis hexadec 7 enoyl CoA
   Flavin adenine dinucleotide oxidized + Cis hexadec 7 enoyl CoA <-> Flavin adenine dinucleotide reduced + Trans cis hexadeca 2 7 dienoyl CoA  (cytosol)
   Genes: k141_26_113

29. 3 hydroxyacyl CoA dehydratase  3 hydroxy  5Z  tetradecenyl CoA
   3-hydroxy-(5Z)-dodecenoyl-CoA <-> H2O + Trans cis tetradeca 2 5 dienoyl CoA  (cytosol)
   Genes: k141_129_80 or k141_1_13

30. Acyl CoA dehydrogenase  cis tetradec 5 enoyl CoA
   Flavin adenine dinucleotide oxidized + Cis tetradec 5 enoyl CoATetradecenoyl CoA n C141d5CoA <-> Flavin adenine dinucleotide reduced + Trans cis tetradeca 2 5 dienoyl CoA  (cytosol)
   Genes: k141_26_113

31. 3 hydroxyacyl CoA dehydratase  3 hydroxy  6Z  octadecenyl CoA
   S 3 hydroxy 6Z octadecenyl CoA <-> H2O + Trans cis octadeca 2 6 dienoyl CoA  (cytosol)
   Genes: k141_129_80 or k141_1_13

32. Acyl CoA dehydrogenase  petroselenyl CoA
   Flavin adenine dinucleotide oxidized + Petroselenic coenzyme A + 2 H+ <-> Flavin adenine dinucleotide reduced + Trans cis octadeca 2 6 dienoyl CoA  (cytosol)
   Genes: k141_26_113

33. 3 hydroxyacyl CoA dehydratase  3 hydroxy  4Z  hexadecenyl CoA
   S 3 hydroxy 4Z hexadecenyl CoA <-> H2O + Trans cis hexadeca 2 4 dienoyl CoA  (cytosol)
   Genes: k141_129_80 or k141_1_13

34. Acyl CoA dehydrogenase  cis hexadec 4 enoyl CoA
   Flavin adenine dinucleotide oxidized + Cis hexadec 4 enoyl CoA + H+ <-> Flavin adenine dinucleotide reduced + Trans cis hexadeca 2 4 dienoyl CoA  (cytosol)
   Genes: k141_26_113

35. 3 hydroxyacyl CoA dehydratase  3 hydroxy  9Z 12Z  octadec dienyl CoA
   S 3 hydroxy 9Z 12Z octadecedienyl CoA <-> H2O + Trans cis cis octadeca 2 9 12 trienoyl CoA  (cytosol)
   Genes: k141_129_80 or k141_1_13

36. Acyl CoA dehydrogenase  linoleic coenzyme A
   Flavin adenine dinucleotide oxidized + Linoleic coenzyme A <-> Flavin adenine dinucleotide reduced + Trans cis cis octadeca 2 9 12 trienoyl CoA + 2 H+  (cytosol)
   Genes: k141_26_113

37. 3 hydroxyacyl CoA dehydratase  3 hydroxy  7Z 10Z  hexadec dienyl CoA
   3-hydroxy-(7Z,10Z)-hexadecadienoyl-CoA <-> H2O + Trans cis cis hexadeca 2 7 10 trienoyl CoA  (cytosol)
   Genes: k141_129_80 or k141_1_13

38. Acyl CoA dehydrogenase  cis cis hexadec 7 10 dienoyl CoA
   Flavin adenine dinucleotide oxidized + Cis cis hexadec 7 10 dienoyl CoA <-> Flavin adenine dinucleotide reduced + Trans cis cis hexadeca 2 7 10 trienoyl CoA  (cytosol)
   Genes: k141_26_113

39. 3 hydroxyacyl CoA dehydratase  3 hydroxy  5Z 8Z  tetradec dienyl CoA
   S 3 hydroxy 5Z 8Z tetradecedienyl CoA <-> H2O + Trans cis cis tetradec 2 5 8 trienoyl CoA  (cytosol)
   Genes: k141_129_80 or k141_1_13

40. Acyl CoA dehydrogenase  cis cis tetradec 5 8 dienoyl CoA
   Flavin adenine dinucleotide oxidized + Cis cis tetradec 5 8 dienoyl CoA <-> Flavin adenine dinucleotide reduced + Trans cis cis tetradec 2 5 8 trienoyl CoA  (cytosol)
   Genes: k141_26_113

41. 3 hydroxyacyl CoA dehydratase  3 hydroxy  6Z  dodedecenyl CoA
   S 3 hydroxy 6Z dodedecenyl CoA <-> Trans cis dodedec 2 6 dienoyl CoA + H2O  (cytosol)
   Genes: k141_129_80 or k141_1_13

42. 3 hydroxyacyl CoA dehydratase  3 hydroxy  4Z  decenyl CoA
   3 Hydroxy 4Z decenoyl CoA <-> 2 trans 4 cis decadienoyl CoA + H2O  (cytosol)
   Genes: k141_129_80 or k141_1_13

43. 2 4 dienoyl CoA reductase
   2 trans 4 cis decadienoyl CoA + H+ + Nicotinamide adenine dinucleotide phosphate - reduced -> Trans-Dec-2-enoyl-CoA + Nicotinamide adenine dinucleotide phosphate  (cytosol)
   Genes: k141_152_113

44. Acyl CoA dehydrogenase  4 cis decenoyl CoA
   4 cis decenoyl CoA + Flavin adenine dinucleotide oxidized + 2 H+ <-> 2 trans 4 cis decadienoyl CoA + Flavin adenine dinucleotide reduced  (cytosol)
   Genes: k141_26_113

45. Fatty acid  CoA ligase  tetradecenoate, EC 6.2.1.3
   ATP + Coenzyme A + Tetradecenoate (n-C14:1) -> AMP + Diphosphate + Tetradecenoyl-CoA (n-C14:1CoA)  (cytosol)
   Genes: k141_4_96 or k141_51_50 or k141_89_107
   MetaNetX MNXR99148

46. Fatty acid CoA ligase  octadecenoate transport via vectoral Co A coupling
   ATP [cytosol] + Coenzyme A [cytosol] + H+ [periplasm] + Vaccenic acid [periplasm] -> AMP [cytosol] + H+ [cytosol] + Diphosphate [cytosol] + Vaccenyl coenzyme A [cytosol]
   Genes: k141_48_14 or k141_4_96

47. Palmitoyl Coenzyme A Hydrolase
   H2O + Vaccenyl coenzyme A -> Coenzyme A + H+ + Vaccenic acid  (cytosol)
   Genes: k141_97_64

48. Fatty acid CoA ligase  petroselenic acid transport via vectoral Co A coupling
   ATP [cytosol] + Coenzyme A [cytosol] + H+ [periplasm] + Petroselaidic acid [periplasm] -> AMP [cytosol] + H+ [cytosol] + Diphosphate [cytosol] + Petroselenic coenzyme A [cytosol]
   Genes: k141_48_14 or k141_4_96

49. Fatty acid CoA ligase  linoleic acid transport via vectoral Co A coupling
   ATP [cytosol] + Coenzyme A [cytosol] + H+ [periplasm] + Linoleic acid (all cis C18:2) n-6 [periplasm] -> AMP [cytosol] + H+ [cytosol] + Linoleic coenzyme A [cytosol] + Diphosphate [cytosol]
   Genes: k141_48_14 or k141_4_96

50. Linoleoyl-CoA hydrolase (18:2(9Z,12Z)), EC 3.1.2.2
   H2O + Linoleic coenzyme A -> Coenzyme A + H+ + Linoleic acid (all cis C18:2) n-6  (cytosol)
   Genes: k141_97_64
   Rhea 40143, 40144; KEGG R08177; MetaNetX MNXR99136

51. Fatty acid  CoA ligase  hexanoate
   ATP + Coenzyme A + Hexanoate (n-C6:0) -> AMP + Hexanoyl-CoA (n-C6:0CoA) + Diphosphate  (cytosol)
   Genes: k141_4_96

52. Fatty acid  CoA ligase  heptanoate transport via vectoral Co A coupling
   ATP [cytosol] + Coenzyme A [cytosol] + H+ [periplasm] + Heptanoate [periplasm] -> AMP [cytosol] + H+ [cytosol] + Heptanoyl-COA [cytosol] + Diphosphate [cytosol]
   Genes: k141_48_14 or k141_4_96

53. Acyl CoA dehydrogenase  heptanoyl CoA
   Flavin adenine dinucleotide oxidized + Heptanoyl-COA + 2 H+ <-> Flavin adenine dinucleotide reduced + Hep 2 enoyl CoA  (cytosol)
   Genes: k141_26_113

54. 3 hydroxyacyl CoA dehydratase  3 hydroxyheptanoyl CoA
   H2O + Hep 2 enoyl CoA <-> 3 Hydroxyheptanoyl CoA  (cytosol)
   Genes: k141_129_80 or k141_1_13

55. 3 hydroxyacyl CoA dehydrogenase   3 oxoheptaryl CoA
   3 Hydroxyheptanoyl CoA + Nicotinamide adenine dinucleotide -> 3 oxoheptanoyl CoA + H+ + Nicotinamide adenine dinucleotide - reduced  (cytosol)
   Genes: k141_129_80

56. Acetyl CoA C acyltransferase  3 oxoheptaryl CoA
   3 oxoheptanoyl CoA + Coenzyme A -> Acetyl-CoA + Pentanoyl-CoA  (cytosol)
   Genes: k141_129_79 or k141_147_175

57. Fatty acid CoA thioesterase  pentanoate
   H2O + Pentanoyl-CoA -> Coenzyme A + H+ + Pentanoate  (cytosol)
   Genes: k141_97_64

58. Fatty acid  CoA ligase  pentanoate
   ATP + Coenzyme A + Pentanoate -> AMP + Diphosphate + Pentanoyl-CoA  (cytosol)
   Genes: k141_4_96

59. Fatty acid CoA thioesterase  heptanoate
   H2O + Heptanoyl-COA -> Coenzyme A + H+ + Heptanoate  (cytosol)
   Genes: k141_97_64

60. Acyl-CoA synthetase (7:0)
   ATP + Coenzyme A + Heptanoate -> AMP + Heptanoyl-COA + Diphosphate  (cytosol)
   Genes: k141_4_96

61. Fatty acid  CoA ligase  nonanoic acid transport via vectoral Co A coupling
   ATP [cytosol] + Coenzyme A [cytosol] + H+ [periplasm] + Nonanoate [periplasm] -> AMP [cytosol] + H+ [cytosol] + Nonanoyl CoA [cytosol] + Diphosphate [cytosol]
   Genes: k141_48_14 or k141_4_96

62. Acyl CoA dehydrogenase  nonanoyl CoA
   Flavin adenine dinucleotide oxidized + Nonanoyl CoA <-> Flavin adenine dinucleotide reduced + Nona 2 enoyl CoA + 2 H+  (cytosol)
   Genes: k141_26_113

63. 3 hydroxyacyl CoA dehydratase  3 hydroxynonanoyl CoA
   H2O + Nona 2 enoyl CoA <-> 3 Hydroxynonanoyl CoA  (cytosol)
   Genes: k141_129_80 or k141_1_13

64. 3 hydroxyacyl CoA dehydrogenase  3 oxononaryl CoA
   3 Hydroxynonanoyl CoA + Nicotinamide adenine dinucleotide -> 3 Oxononanoyl CoA + H+ + Nicotinamide adenine dinucleotide - reduced  (cytosol)
   Genes: k141_129_80

65. Acetyl CoA C acyltransferase  3 oxononaryl CoA
   3 Oxononanoyl CoA + Coenzyme A -> Acetyl-CoA + Heptanoyl-COA  (cytosol)
   Genes: k141_129_79 or k141_147_175

66. Fatty acid CoA thioesterase  nonanoate
   H2O + Nonanoyl CoA -> Coenzyme A + H+ + Nonanoate  (cytosol)
   Genes: k141_97_64

67. Fatty acid  CoA ligase  nonanoic acid
   ATP + Coenzyme A + Nonanoate -> AMP + Nonanoyl CoA + Diphosphate  (cytosol)
   Genes: k141_4_96

68. Fatty acid  CoA ligase  Phenyl decanoate transport via vectoral Co A coupling
   ATP [cytosol] + Coenzyme A [cytosol] + H+ [periplasm] + 10 Phenyldecanoic acid [periplasm] -> AMP [cytosol] + H+ [cytosol] + Phenyl Decanoyl CoA Phe C100CoA [cytosol] + Diphosphate [cytosol]
   Genes: k141_48_14 or k141_4_96

69. Acyl CoA dehydrogenase  Phenyldecanoyl CoA
   Flavin adenine dinucleotide oxidized + Phenyl Decanoyl CoA Phe C100CoA + 2 H+ <-> Flavin adenine dinucleotide reduced + Phenyl deca 2 enoyl CoA  (cytosol)
   Genes: k141_26_113

70. 3 hydroxyacyl CoA dehydratase  3 hydroxyphenyldecanoyl CoA
   H2O + Phenyl deca 2 enoyl CoA <-> 3 Hydroxyphenyldecanoyl CoA  (cytosol)
   Genes: k141_129_80 or k141_1_13

71. 3 hydroxyacyl CoA dehydrogenase  3 oxophenydecanoyl CoA
   3 Hydroxyphenyldecanoyl CoA + Nicotinamide adenine dinucleotide -> 3 Oxophenyldecanoyl CoA + H+ + Nicotinamide adenine dinucleotide - reduced  (cytosol)
   Genes: k141_129_80

72. Acetyl CoA C acyltransferase  3 oxophenyldecanoyl CoA
   3 Oxophenyldecanoyl CoA + Coenzyme A -> Acetyl-CoA + Phenyl Octanoyl CoA Phe C80CoA  (cytosol)
   Genes: k141_129_79

73. Acyl CoA dehydrogenase  Phenyloctanoyl CoA
   Flavin adenine dinucleotide oxidized + Phenyl Octanoyl CoA Phe C80CoA + 2 H+ <-> Flavin adenine dinucleotide reduced + Phenyl octa 2 enoyl CoA  (cytosol)
   Genes: k141_26_113

74. 3 hydroxyacyl CoA dehydratase  3 hydroxyphenyloctanoyl CoA
   H2O + Phenyl octa 2 enoyl CoA <-> 3 Hydroxyphenyloctanoyl CoA  (cytosol)
   Genes: k141_129_80 or k141_1_13

75. 3 hydroxyacyl CoA dehydrogenase  3 oxophenyoctanoyl CoA
   3 Hydroxyphenyloctanoyl CoA + Nicotinamide adenine dinucleotide -> 3 Oxophenyloctanoyl CoA + H+ + Nicotinamide adenine dinucleotide - reduced  (cytosol)
   Genes: k141_129_80

76. Acetyl CoA C acyltransferase  3 oxophenyloctanoyl CoA
   3 Oxophenyloctanoyl CoA + Coenzyme A -> Acetyl-CoA + Phenyl Hexanoyl CoA Phe C160CoA  (cytosol)
   Genes: k141_129_79

77. Acyl CoA dehydrogenase  Phenylhexanoyl CoA
   Flavin adenine dinucleotide oxidized + Phenyl Hexanoyl CoA Phe C160CoA + 2 H+ <-> Flavin adenine dinucleotide reduced + Phenyl hexa 2 enoyl CoA  (cytosol)
   Genes: k141_26_113

78. 3 hydroxyacyl CoA dehydratase  3 hydroxyphenylhexanoyl CoA
   H2O + Phenyl hexa 2 enoyl CoA <-> 3 Hydroxyphenylhexanoyl CoA  (cytosol)
   Genes: k141_129_80 or k141_1_13

79. 3 hydroxyacyl CoA dehydrogenase  3 oxophenyhexanoyl CoA
   3 Hydroxyphenylhexanoyl CoA + Nicotinamide adenine dinucleotide -> 3 Oxophenylhexanoyl CoA + H+ + Nicotinamide adenine dinucleotide - reduced  (cytosol)
   Genes: k141_129_80

80. Acetyl CoA C acyltransferase  3 oxophenylhexanoyl CoA
   3 Oxophenylhexanoyl CoA + Coenzyme A -> Acetyl-CoA + 4 Phenyl butyryl CoA Phe C4CoA  (cytosol)
   Genes: k141_129_79

81. Acyl CoA dehydrogenase  Phenylbutyryl CoA
   Flavin adenine dinucleotide oxidized + 4 Phenyl butyryl CoA Phe C4CoA + 2 H+ <-> Flavin adenine dinucleotide reduced + 4 Phenyl but 2 enoyl CoA  (cytosol)
   Genes: k141_26_113

82. 3 hydroxyacyl CoA dehydratase  3 hydroxyphenylbutyryl CoA
   H2O + 4 Phenyl but 2 enoyl CoA <-> 3 Hydroxyphenylbutanoyl CoA  (cytosol)
   Genes: k141_129_80 or k141_1_13

83. 3 hydroxyacyl CoA dehydrogenase  3 oxophenybutyryl CoA
   3 Hydroxyphenylbutanoyl CoA + Nicotinamide adenine dinucleotide -> 3 Oxophenylbutanoyl CoA + H+ + Nicotinamide adenine dinucleotide - reduced  (cytosol)
   Genes: k141_129_80

84. Acetyl CoA C acyltransferase  3 oxophenylbutyryl CoA
   3 Oxophenylbutanoyl CoA + Coenzyme A -> Acetyl-CoA + Phenylacetyl-CoA  (cytosol)
   Genes: k141_129_79

85. Fatty acid  CoA ligase  Phenyl pentanoate transport via vectoral Co A coupling
   ATP [cytosol] + Coenzyme A [cytosol] + H+ [periplasm] + 5 phenylvaleric acid [periplasm] -> AMP [cytosol] + H+ [cytosol] + Diphosphate [cytosol] + Phenyl Pentanoyl CoA Phe C50CoA [cytosol]
   Genes: k141_48_14 or k141_4_96

86. Acyl CoA dehydrogenase  Phenylpentanoyl CoA
   Flavin adenine dinucleotide oxidized + Phenyl Pentanoyl CoA Phe C50CoA + 2 H+ <-> Flavin adenine dinucleotide reduced + Phenyl pent 2 enoyl CoA  (cytosol)
   Genes: k141_26_113

87. 3 hydroxyacyl CoA dehydratase  3 hydroxyphenylpentanoyl CoA
   H2O + Phenyl pent 2 enoyl CoA <-> 3 Hydroxyphenylpentanoyl CoA  (cytosol)
   Genes: k141_129_80 or k141_1_13

88. 3 hydroxyacyl CoA dehydrogenase  3 oxophenypentanoyl CoA
   3 Hydroxyphenylpentanoyl CoA + Nicotinamide adenine dinucleotide -> 3 Oxophenylpentanoyl CoA + H+ + Nicotinamide adenine dinucleotide - reduced  (cytosol)
   Genes: k141_129_80

89. Acetyl CoA C acyltransferase  3 oxophenylpentaoyl CoA
   3 Oxophenylpentanoyl CoA + Coenzyme A -> Acetyl-CoA + 3 Phenyl propionyl CoA Phe C30 CoA  (cytosol)
   Genes: k141_129_79

90. Acyl CoA dehydrogenase  Phenylpropionyl CoA
   Flavin adenine dinucleotide oxidized + 3 Phenyl propionyl CoA Phe C30 CoA + 2 H+ <-> Cinnamoyl CoA + Flavin adenine dinucleotide reduced  (cytosol)
   Genes: k141_26_113

91. Cinnamoyl CoA Hydrolase
   Cinnamoyl CoA + H2O -> Trans-Cinnamate + Coenzyme A + H+  (cytosol)

92. Fatty acid  CoA ligase  Phenyl hexanoate transport via vectoral Co A coupling
   ATP [cytosol] + Coenzyme A [cytosol] + H+ [periplasm] + 6 Phenylhexanoic acid [periplasm] -> AMP [cytosol] + H+ [cytosol] + Phenyl Hexanoyl CoA Phe C160CoA [cytosol] + Diphosphate [cytosol]
   Genes: k141_48_14 or k141_4_96

93. Fatty acid  CoA ligase  Phenyl heptanoate transport via vectoral Co A coupling
   ATP [cytosol] + Coenzyme A [cytosol] + H+ [periplasm] + 7 Phenylheptanoic acid [periplasm] -> AMP [cytosol] + H+ [cytosol] + Phenyl Heptanoyl CoA Phe C70CoA [cytosol] + Diphosphate [cytosol]
   Genes: k141_48_14 or k141_4_96

94. Acyl CoA dehydrogenase  Phenylheptanoyl CoA
   Flavin adenine dinucleotide oxidized + Phenyl Heptanoyl CoA Phe C70CoA + 2 H+ <-> Flavin adenine dinucleotide reduced + Phenyl hepta 2 enoyl CoA  (cytosol)
   Genes: k141_26_113

95. 3 hydroxyacyl CoA dehydratase  3 hydroxyphenylheptanoyl CoA
   H2O + Phenyl hepta 2 enoyl CoA <-> 3 Hydroxyphenylheptanoyl CoA  (cytosol)
   Genes: k141_129_80 or k141_1_13

96. 3 hydroxyacyl CoA dehydrogenase  3 oxophenyheptanoyl CoA
   3 Hydroxyphenylheptanoyl CoA + Nicotinamide adenine dinucleotide -> 3 Oxophenylheptanoyl CoA + H+ + Nicotinamide adenine dinucleotide - reduced  (cytosol)
   Genes: k141_129_80

97. Acetyl CoA C acyltransferase  3 oxophenylheptanoyl CoA
   3 Oxophenylheptanoyl CoA + Coenzyme A -> Acetyl-CoA + Phenyl Pentanoyl CoA Phe C50CoA  (cytosol)
   Genes: k141_129_79

98. Fatty acid  CoA ligase  Phenyl octanoate transport via vectoral Co A coupling
   ATP [cytosol] + Coenzyme A [cytosol] + H+ [periplasm] + 8 Phenyloctanoic acid [periplasm] -> AMP [cytosol] + H+ [cytosol] + Phenyl Octanoyl CoA Phe C80CoA [cytosol] + Diphosphate [cytosol]
   Genes: k141_48_14 or k141_4_96

99. Fatty acid  CoA ligase  Phenyl nonanoate transport via vectoral Co A coupling
   ATP [cytosol] + Coenzyme A [cytosol] + H+ [periplasm] + 9 Phenylnonanoic acid [periplasm] -> AMP [cytosol] + H+ [cytosol] + Phenyl nonanoyl CoA Phe C90CoA [cytosol] + Diphosphate [cytosol]
   Genes: k141_48_14 or k141_4_96

100. Acyl CoA dehydrogenase  Phenylnonanoyl CoA
   Flavin adenine dinucleotide oxidized + Phenyl nonanoyl CoA Phe C90CoA + 2 H+ <-> Flavin adenine dinucleotide reduced + Phenyl nona 2 enoyl CoA  (cytosol)
   Genes: k141_26_113

101. 3 hydroxyacyl CoA dehydratase  3 hydroxyphenylnonanoyl CoA
   H2O + Phenyl nona 2 enoyl CoA <-> 3 Hydroxyphenylnonanoyl CoA  (cytosol)
   Genes: k141_129_80 or k141_1_13

102. 3 hydroxyacyl CoA dehydrogenase  3 oxophenynonanoyl CoA
   3 Hydroxyphenylnonanoyl CoA + Nicotinamide adenine dinucleotide -> 3 Oxophenylnonanoyl CoA + H+ + Nicotinamide adenine dinucleotide - reduced  (cytosol)
   Genes: k141_129_80

103. Acetyl CoA C acyltransferase  3 oxophenylnonanoyl CoA
   3 Oxophenylnonanoyl CoA + Coenzyme A -> Acetyl-CoA + Phenyl Heptanoyl CoA Phe C70CoA  (cytosol)
   Genes: k141_129_79

104. Fatty acid  CoA ligase  6 acetylthiohexanoate transport via vectoral Co A coupling
   6 acetylthiohexanoic acid [periplasm] + ATP [cytosol] + Coenzyme A [cytosol] + H+ [periplasm] -> 6 Acetylthiohexanoyl CoA [cytosol] + AMP [cytosol] + H+ [cytosol] + Diphosphate [cytosol]
   Genes: k141_48_14 or k141_4_96

105. Acyl CoA dehydrogenase  6 acetylthiohexanoyl CoA
   6 Acetylthiohexanoyl CoA + Flavin adenine dinucleotide oxidized + 2 H+ <-> 6 acetylthiohex 2 enoyl CoA + Flavin adenine dinucleotide reduced  (cytosol)
   Genes: k141_26_113

106. 3 hydroxyacyl CoA dehydratase  3 hydroxy 6 acetylthiohexanoyl CoA
   6 acetylthiohex 2 enoyl CoA + H2O <-> 3 Hydroxy 6 acetylthiohexanoyl CoA  (cytosol)
   Genes: k141_129_80 or k141_1_13

107. 3 hydroxyacyl CoA dehydrogenase  3 oxo 6acetylthiohexanoyl CoA
   3 Hydroxy 6 acetylthiohexanoyl CoA + Nicotinamide adenine dinucleotide -> 3 Oxo 6 acetylthiohexanoyl CoA + H+ + Nicotinamide adenine dinucleotide - reduced  (cytosol)
   Genes: k141_129_80

108. Acetyl CoA C acyltransferase  3 oxo 6 acetylthiohexanoyl CoA
   3 Oxo 6 acetylthiohexanoyl CoA + Coenzyme A -> 4 Acetylthiobutanoyl CoA + Acetyl-CoA  (cytosol)
   Genes: k141_129_79 or k141_147_175

109. Acyl CoA dehydrogenase  4 acetylthiobutanoyl CoA
   4 Acetylthiobutanoyl CoA + Flavin adenine dinucleotide oxidized + 2 H+ <-> 4 acetylthiobut 2 enoyl CoA + Flavin adenine dinucleotide reduced  (cytosol)
   Genes: k141_26_113

110. 3 hydroxyacyl CoA dehydratase  3 hydroxy 4 acetylthiobutanoyl CoA
   4 acetylthiobut 2 enoyl CoA + H2O <-> 3 Hydroxy 4 acetylthiobutanyl CoA  (cytosol)
   Genes: k141_129_80 or k141_1_13

111. 3 hydroxyacyl CoA dehydrogenase  3 oxo  11Z  octadecenyl CoA
   3 hydroxy 11Z octadecenyl CoA + Nicotinamide adenine dinucleotide -> 3 oxo 11Z octadecenyl CoA + H+ + Nicotinamide adenine dinucleotide - reduced  (cytosol)
   Genes: k141_129_80

112. Acetyl CoA C acyltransferase  cis hexadec 9 enoyl CoA
   3 oxo 11Z octadecenyl CoA + Coenzyme A -> Acetyl-CoA + Hexadecenoyl-CoA (n-C16:1CoA)  (cytosol)
   Genes: k141_129_79 or k141_147_175

113. 3 hydroxyacyl CoA dehydrogenase  3 oxo  9Z  hexadecenyl CoA
   S 3 hydroxy 9Z hexadecenyl CoA + Nicotinamide adenine dinucleotide -> 3 oxo 9Z hexadecenyl CoA + H+ + Nicotinamide adenine dinucleotide - reduced  (cytosol)
   Genes: k141_129_80

114. Acetyl CoA C acyltransferase  cis tetradec 7 enoyl CoA
   3 oxo 9Z hexadecenyl CoA + Coenzyme A -> Acetyl-CoA + Tetradecenoyl-CoA (n-C14:1CoA)  (cytosol)
   Genes: k141_129_79 or k141_147_175

115. 3 hydroxyacyl CoA dehydrogenase  3 oxo  7Z  tetradecenyl CoA
   S 3 hydroxy 7Z tetradecenyl CoA + Nicotinamide adenine dinucleotide -> 3 oxo 7Z tetradecenyl CoA + H+ + Nicotinamide adenine dinucleotide - reduced  (cytosol)
   Genes: k141_129_80

116. Acetyl CoA C acyltransferase  cis dodedec 5 enoyl CoA  C121d5
   3 oxo 7Z tetradecenyl CoA + Coenzyme A -> Acetyl-CoA + Cis dodedec 5 enoyl CoA  (cytosol)
   Genes: k141_129_79 or k141_147_175

117. 3 hydroxyacyl CoA dehydrogenase  3 oxo  5Z  dodedecenyl CoA
   S 3 hydroxy 5Z dodedecenyl CoA + Nicotinamide adenine dinucleotide -> 3 oxo 5Z dodedecenyl CoA + H+ + Nicotinamide adenine dinucleotide - reduced  (cytosol)
   Genes: k141_129_80

118. Acetyl CoA C acyltransferase  cis dec 3 enoyl CoA  C101d3
   3 oxo 5Z dodedecenyl CoA + Coenzyme A -> Acetyl-CoA + 1-decanoyl-CoA  (cytosol)
   Genes: k141_129_79 or k141_147_175

119. Decenyl coa cis trans isomerization  cis dec 3 enoyl CoA
   1-decanoyl-CoA -> Trans-Dec-2-enoyl-CoA + H+  (cytosol)
   Genes: k141_129_80

120. 3 hydroxyacyl CoA dehydrogenase  3 oxo  9Z  octadecenyl CoA
   S 3 hydroxy 9Z octadecenyl CoA + Nicotinamide adenine dinucleotide -> 3 oxo 9Z octadecenyl CoA + H+ + Nicotinamide adenine dinucleotide - reduced  (cytosol)
   Genes: k141_129_80

121. Acetyl CoA C acyltransferase  cis hexadec 7 enoyl CoA
   3 oxo 9Z octadecenyl CoA + Coenzyme A -> Acetyl-CoA + Cis hexadec 7 enoyl CoA  (cytosol)
   Genes: k141_129_79 or k141_147_175

122. 3 hydroxyacyl CoA dehydrogenase  3 oxo  7Z  hexadecenyl CoA
   S 3 hydroxy 7Z hexadecenyl CoA + Nicotinamide adenine dinucleotide -> 3 oxo 7Z hexadecenyl CoA + H+ + Nicotinamide adenine dinucleotide - reduced  (cytosol)
   Genes: k141_129_80

123. Acetyl CoA C acyltransferase  cis tetradec 5 enoyl CoA
   3 oxo 7Z hexadecenyl CoA + Coenzyme A -> Acetyl-CoA + Cis tetradec 5 enoyl CoATetradecenoyl CoA n C141d5CoA  (cytosol)
   Genes: k141_129_79 or k141_147_175

124. 3 hydroxyacyl CoA dehydrogenase  3 oxo  5Z  tetradecenyl CoA
   3-hydroxy-(5Z)-dodecenoyl-CoA + Nicotinamide adenine dinucleotide -> 3 oxo 5Z tetradecenyl CoA + H+ + Nicotinamide adenine dinucleotide - reduced  (cytosol)
   Genes: k141_129_80

125. Acetyl CoA C acyltransferase  cis dodedec 3 enoyl CoA  C121d3
   3 oxo 5Z tetradecenyl CoA + Coenzyme A -> Acetyl-CoA + Cis dodedec 3 enoyl CoAdodedecenoyl CoA n C121d3CoA  (cytosol)
   Genes: k141_129_79 or k141_147_175

126. Dodecenyl coa cis trans isomerization  cis dodec 3 enoyl CoA
   Cis dodedec 3 enoyl CoAdodedecenoyl CoA n C121d3CoA -> Trans-Dodec-2-enoyl-CoA  (cytosol)
   Genes: k141_129_80

127. 3 hydroxyacyl CoA dehydrogenase  3 oxo  6Z  octadecenyl CoA
   S 3 hydroxy 6Z octadecenyl CoA + Nicotinamide adenine dinucleotide -> 3 oxo 6Z octadecenyl CoA + H+ + Nicotinamide adenine dinucleotide - reduced  (cytosol)
   Genes: k141_129_80

128. Acetyl CoA C acyltransferase  cis hexadec 4 enoyl CoA
   3 oxo 6Z octadecenyl CoA + Coenzyme A -> Acetyl-CoA + Cis hexadec 4 enoyl CoA  (cytosol)
   Genes: k141_129_79 or k141_147_175

129. 3 hydroxyacyl CoA dehydrogenase  3 oxo  4Z  hexadecenyl CoA
   S 3 hydroxy 4Z hexadecenyl CoA + Nicotinamide adenine dinucleotide -> 3 oxo 4Z hexadecenyl CoA + H+ + Nicotinamide adenine dinucleotide - reduced  (cytosol)
   Genes: k141_129_80

130. Acetyl CoA C acyltransferase  cis tetradec 2 enoyl CoA
   3 oxo 4Z hexadecenyl CoA + Coenzyme A -> Acetyl-CoA + Cis tetradec 2 enoyl CoATetradecenoyl CoA n C141 2Z CoA  (cytosol)
   Genes: k141_129_79 or k141_147_175

131. Cis trans enoyl CoA isomerase  cis tetradec 2 enoyl CoA
   Cis tetradec 2 enoyl CoATetradecenoyl CoA n C141 2Z CoA <-> Trans-Tetradec-2-enoyl-CoA  (cytosol)

132. 3 hydroxyacyl CoA dehydrogenase  3 oxo  9Z 12Z  octadec dienyl CoA
   S 3 hydroxy 9Z 12Z octadecedienyl CoA + Nicotinamide adenine dinucleotide -> 3 oxo 9Z 12Z octadec dienyl CoA + H+ + Nicotinamide adenine dinucleotide - reduced  (cytosol)
   Genes: k141_129_80

133. Acetyl CoA C acyltransferase  cis cis hexadec 7 10 dienoyl CoA
   3 oxo 9Z 12Z octadec dienyl CoA + Coenzyme A -> Acetyl-CoA + Cis cis hexadec 7 10 dienoyl CoA  (cytosol)
   Genes: k141_129_79 or k141_147_175

134. 3 hydroxyacyl CoA dehydrogenase  3 oxo  7Z 10Z  hexadec dienyl CoA
   3-hydroxy-(7Z,10Z)-hexadecadienoyl-CoA + Nicotinamide adenine dinucleotide -> 3-oxo-(7Z,10Z)-hexadecadienoyl-CoA + H+ + Nicotinamide adenine dinucleotide - reduced  (cytosol)
   Genes: k141_129_80

135. Acetyl CoA C acyltransferase  cis cis tetradec 5 8 dienoyl CoA
   3-oxo-(7Z,10Z)-hexadecadienoyl-CoA + Coenzyme A -> Acetyl-CoA + Cis cis tetradec 5 8 dienoyl CoA  (cytosol)
   Genes: k141_129_79 or k141_147_175

136. 3 hydroxyacyl CoA dehydrogenase  3 oxo  5Z 8Z  tetradec dienyl CoA
   S 3 hydroxy 5Z 8Z tetradecedienyl CoA + Nicotinamide adenine dinucleotide -> 3 oxo 5Z 8Z tetradec dienyl CoA + H+ + Nicotinamide adenine dinucleotide - reduced  (cytosol)
   Genes: k141_129_80

137. Acetyl CoA C acyltransferase  cis cis dodedec 3 6 dienoyl CoA
   3 oxo 5Z 8Z tetradec dienyl CoA + Coenzyme A -> Acetyl-CoA + Cis cis dodedec 3 6 dienoyl CoA  (cytosol)
   Genes: k141_129_79 or k141_147_175

138. Cis trans isomerization  cis trans isomerization  3Z 6Z dodec dienoyl CoA
   Cis cis dodedec 3 6 dienoyl CoA -> Trans cis dodedec 2 6 dienoyl CoA  (cytosol)
   Genes: k141_129_80

139. 3 hydroxyacyl CoA dehydrogenase  3 oxo  6Z  dodedecenyl CoA
   S 3 hydroxy 6Z dodedecenyl CoA + Nicotinamide adenine dinucleotide -> 3 oxo 6Z dodedecenyl CoA + H+ + Nicotinamide adenine dinucleotide - reduced  (cytosol)
   Genes: k141_129_80

140. Acetyl CoA C acyltransferase  4 cis decenoyl CoA
   3 oxo 6Z dodedecenyl CoA + Coenzyme A -> Acetyl-CoA + 4 cis decenoyl CoA  (cytosol)
   Genes: k141_129_79 or k141_147_175

141. 3 hydroxyacyl CoA dehydrogenase  3 oxo  4Z  decenyl CoA
   3 Hydroxy 4Z decenoyl CoA + Nicotinamide adenine dinucleotide -> 3 oxo 4Z decenoyl CoA + H+ + Nicotinamide adenine dinucleotide - reduced  (cytosol)
   Genes: k141_129_80

Genes: k141_129_80, k141_152_113, k141_26_113, k141_1_13, k141_97_64, k141_4_96, k141_51_50, k141_89_107, k141_48_14, k141_148_119, k141_1_11, k141_1_9, k141_89_88, k141_89_152, k141_16_62, k141_129_79, k141_147_175